Lipoic acid metabolism - Cedecea neteri M006
KEGG pathway cem00785
Organism: Cedecea neteri M006 (Prokaryotes > Bacteria > Enterobacteria > Cedecea)
Derived from the reference map by orthology, which does not show that the pathway is active here.
Class: Metabolism > Metabolism of cofactors and vitamins

[Pyruvate oxidation, pyruvate => acetyl-CoA (module M00307, complete in this genome)]
1. Pyruvate + Thiamin diphosphate => 2-(alpha-Hydroxyethyl)thiamine diphosphate. Pyruvate + Thiamin diphosphate <=> 2-(alpha-Hydroxyethyl)thiamine diphosphate + CO2 (R00014, EC 1.2.4.1). Catalysed by pyruvate dehydrogenase E1 component: aceE (LH23_09060).
2. 2-(alpha-Hydroxyethyl)thiamine diphosphate + Enzyme N6-(lipoyl)lysine <=> [Dihydrolipoyllysine-residue acetyltransferase] S-acetyldihydrolipoyllysine + Thiamin diphosphate (R03270, EC 1.2.4.1). Catalysed by pyruvate dehydrogenase E1 component: aceE.
3. [Dihydrolipoyllysine-residue acetyltransferase] S-acetyldihydrolipoyllysine => Acetyl-CoA + Enzyme N6-(dihydrolipoyl)lysine. Acetyl-CoA + Enzyme N6-(dihydrolipoyl)lysine <=> CoA + [Dihydrolipoyllysine-residue acetyltransferase] S-acetyldihydrolipoyllysine (R02569, EC 2.3.1.12). Catalysed by pyruvate dehydrogenase E2 component (dihydrolipoyllysine-residue acetyltransferase): aceF (LH23_09065).
* Alternative to steps 1-3: Pyruvate => Acetyl-CoA. Pyruvate + CoA + NAD+ <=> Acetyl-CoA + CO2 + NADH + H+ (R00209, EC 1.2.1.104). Catalysed by pyruvate dehydrogenase E1 component: aceE; dihydrolipoyl dehydrogenase: LH23_09070; pyruvate dehydrogenase E2 component (dihydrolipoyllysine-residue acetyltransferase): aceF. Alternatively: 2 Reduced ferredoxin + Acetyl-CoA + CO2 + 2 H+ <=> 2 Oxidized ferredoxin + Pyruvate + CoA (R01196, EC 1.2.7.1). Catalysed by pyruvate-ferredoxin/flavodoxin oxidoreductase: LH23_16365. Alternatively: Pyruvate + CoA + Oxidized flavodoxin <=> Acetyl-CoA + CO2 + Reduced flavodoxin (R10866, EC 1.2.8.1). Catalysed by pyruvate-ferredoxin/flavodoxin oxidoreductase: LH23_16365.
4. Enzyme N6-(dihydrolipoyl)lysine <=> Enzyme N6-(lipoyl)lysine. Enzyme N6-(dihydrolipoyl)lysine + NAD+ <=> Enzyme N6-(lipoyl)lysine + NADH + H+ (R07618, EC 1.8.1.4). Catalysed by dihydrolipoyl dehydrogenase: LH23_09070.

[Lipoic acid biosynthesis, plants and bacteria, octanoyl-ACP => dihydrolipoyl-E2/H (module M00881, complete in this genome)]
1. Octanoyl-[acp] => [Lipoyl-carrier protein E2]-N6-octanoyl-L-lysine. Octanoyl-[acp] + Lipoyl-carrier protein E2 <=> [Lipoyl-carrier protein E2]-N6-octanoyl-L-lysine + Acyl-carrier protein (R12427, EC 2.3.1.181). Catalysed by lipoyl(octanoyl) transferase: LH23_11365.
2. [Lipoyl-carrier protein E2]-N6-octanoyl-L-lysine => Enzyme N6-(dihydrolipoyl)lysine. [Lipoyl-carrier protein E2]-N6-octanoyl-L-lysine + [Fe-S] cluster scaffold protein carrying a [4Fe-4S]2+ cluster + 2 S-Adenosyl-L-methionine + 2 Reduced [2Fe-2S] ferredoxin + 8 H+ <=> Enzyme N6-(dihydrolipoyl)lysine + [Fe-S] cluster scaffold protein + 2 Hydrogen sulfide + 4 Fe2+ + 2 L-Methionine + 2 5'-Deoxyadenosine + 2 Oxidized [2Fe-2S] ferredoxin (R12423, EC 2.8.1.8). Catalysed by lipoyl synthase: LH23_11355.
3. From the substrate of step 1: Octanoyl-[acp] => [Glycine cleavage system H]-N6-octanoyl-L-lysine. Octanoyl-[acp] + Glycine cleavage system H <=> [Glycine cleavage system H]-N6-octanoyl-L-lysine + Acyl-carrier protein (R12428, EC 2.3.1.181). Catalysed by lipoyl(octanoyl) transferase: LH23_11365.
4. [Glycine cleavage system H]-N6-octanoyl-L-lysine => Dihydrolipoylprotein. [Glycine cleavage system H]-N6-octanoyl-L-lysine + [Fe-S] cluster scaffold protein carrying a [4Fe-4S]2+ cluster + 2 S-Adenosyl-L-methionine + 2 Reduced [2Fe-2S] ferredoxin + 8 H+ <=> Dihydrolipoylprotein + [Fe-S] cluster scaffold protein + 2 Hydrogen sulfide + 4 Fe2+ + 2 L-Methionine + 2 5'-Deoxyadenosine + 2 Oxidized [2Fe-2S] ferredoxin (R12424, EC 2.8.1.8). Catalysed by lipoyl synthase: LH23_11355.

[Glycine cleavage system (module M00621, complete in this genome)]
1. Glycine + Lipoylprotein <=> [Protein]-S8-aminomethyldihydrolipoyllysine + CO2 (R03425, EC 1.4.4.2). Catalysed by glycine cleavage system P protein (glycine dehydrogenase): LH23_01695.
2. [Protein]-S8-aminomethyldihydrolipoyllysine + Tetrahydrofolate <=> Dihydrolipoylprotein + 5,10-Methylenetetrahydrofolate + Ammonia (R04125, EC 2.1.2.10). Catalysed by glycine cleavage system T protein (aminomethyltransferase): gcvT (LH23_01705).
3. Dihydrolipoylprotein <=> Lipoylprotein. Dihydrolipoylprotein + NAD+ <=> Lipoylprotein + NADH + H+ (R03815, EC 1.8.1.4). Catalysed by dihydrolipoyl dehydrogenase: LH23_09070.
4. From the substrate of step 2: Glycine + Tetrahydrofolate => Ammonia + 5,10-Methylenetetrahydrofolate. Glycine + Tetrahydrofolate + NAD+ <=> 5,10-Methylenetetrahydrofolate + Ammonia + CO2 + NADH + H+ (R01221, EC 1.4.1.27). Catalysed by glycine cleavage system P protein (glycine dehydrogenase): LH23_01695; dihydrolipoyl dehydrogenase: LH23_09070; glycine cleavage system T protein (aminomethyltransferase): gcvT; glycine cleavage system H protein: LH23_01700.

[Further reactions]
* 2-Oxoglutarate + Thiamin diphosphate => 3-Carboxy-1-hydroxypropyl-ThPP. 2-Oxoglutarate + Thiamin diphosphate <=> 3-Carboxy-1-hydroxypropyl-ThPP + CO2 (R00621, EC 1.2.4.2). Catalysed by 2-oxoglutarate dehydrogenase E1 component: LH23_11685.
* 3-Carboxy-1-hydroxypropyl-ThPP + Enzyme N6-(lipoyl)lysine <=> [Dihydrolipoyllysine-residue succinyltransferase] S-succinyldihydrolipoyllysine + Thiamin diphosphate (R03316, EC 1.2.4.2). Catalysed by 2-oxoglutarate dehydrogenase E1 component: LH23_11685.
* [Dihydrolipoyllysine-residue succinyltransferase] S-glutaryldihydrolipoyllysine => Enzyme N6-(dihydrolipoyl)lysine + Glutaryl-CoA. Glutaryl-CoA + Enzyme N6-(dihydrolipoyl)lysine <=> CoA + [Dihydrolipoyllysine-residue succinyltransferase] S-glutaryldihydrolipoyllysine (R02571, EC 2.3.1.61). Catalysed by 2-oxoglutarate dehydrogenase E2 component (dihydrolipoamide succinyltransferase): LH23_11690.
* [Dihydrolipoyllysine-residue succinyltransferase] S-succinyldihydrolipoyllysine => Succinyl-CoA + Enzyme N6-(dihydrolipoyl)lysine. Succinyl-CoA + Enzyme N6-(dihydrolipoyl)lysine <=> CoA + [Dihydrolipoyllysine-residue succinyltransferase] S-succinyldihydrolipoyllysine (R02570, EC 2.3.1.61). Catalysed by 2-oxoglutarate dehydrogenase E2 component (dihydrolipoamide succinyltransferase): LH23_11690.
* (R)-Lipoate => Lipoyl-AMP. ATP + (R)-Lipoate <=> Diphosphate + Lipoyl-AMP (R07770, EC 6.3.1.20). Catalysed by lipoate---protein ligase: lplA (LH23_08530).
* Octanoic acid => [Lipoyl-carrier protein E2]-N6-octanoyl-L-lysine. ATP + Octanoic acid + Lipoyl-carrier protein E2 <=> [Lipoyl-carrier protein E2]-N6-octanoyl-L-lysine + AMP + Diphosphate (R12429, EC 6.3.1.20). Catalysed by lipoate---protein ligase: lplA.
* (R)-Lipoate => Lipoylprotein. ATP + (R)-Lipoate + Glycine cleavage system H <=> Lipoylprotein + AMP + Diphosphate (R12433, EC 6.3.1.20). Catalysed by lipoate---protein ligase: lplA.
* Dihydrolipoate => Dihydrolipoyl-AMP. ATP + Dihydrolipoate <=> Dihydrolipoyl-AMP + Diphosphate (R12434). Catalysed by lipoate---protein ligase: lplA.
* (R)-Lipoate => Enzyme N6-(lipoyl)lysine. ATP + (R)-Lipoate + Lipoyl-carrier protein E2 <=> Enzyme N6-(lipoyl)lysine + AMP + Diphosphate (R12449, EC 6.3.1.20). Catalysed by lipoate---protein ligase: lplA.

[Modules complete in this genome]
* Glycine cleavage system (M00621)
* Pyruvate oxidation, pyruvate => acetyl-CoA (M00307)
* Lipoic acid biosynthesis, plants and bacteria, octanoyl-ACP => dihydrolipoyl-E2/H (M00881)
